AGORA2 Staphylococcus aureus subsp aureus 21259: Pyrimidine synthesis
Organism: Staphylococcus aureus subsp aureus 21259
23 reactions and 13 genes.

- 2 ATP + L-glutamine + H2O + Bicarbonate => 2 ADP + Carbamoyl phosphate + L-glutamate + 2 H+ + phosphate in the cytosol. Carbamoyl-Phosphate Synthase (Glutamine-Hydrolysing) (EC 6.3.5.5), encoded by 904744.3.2335_1.peg or 904744.3.2336_4.peg.
- L-aspartate + Carbamoyl phosphate => N-Carbamoyl-L-aspartate + H+ + phosphate in the cytosol. aspartate carbamoyltransferase (EC 2.1.3.2), encoded by 904744.3.2338_5.peg.
- (S)-dihydroorotate + H2O <=> N-Carbamoyl-L-aspartate + H+ in the cytosol. Dihydroorotase (EC 3.5.2.3), encoded by 904744.3.2337_6.peg.
- ATP + L-glutamine + H2O + UTP => ADP + CTP + L-glutamate + 2 H+ + phosphate in the cytosol. CTP Synthase (Glutamine) (EC 6.3.4.2), encoded by 904744.3.738_19.peg.
- (S)-dihydroorotate + Ubiquinone-8 => Orotate + Ubiquinol-8 in the cytosol. dihydoorotic acid dehydrogenase (quinone8) (EC 1.3.5.2), encoded by 904744.3.479_7.peg.
- Orotate + 5-Phospho-alpha-D-ribose 1-diphosphate => Orotidine 5-phosphate + Diphosphate in the cytosol. Orotidine-5-phosphate pyrophosphate phosphoribosyltransferase (EC 2.4.2.10), encoded by 904744.3.2333_13.peg.
- H+ + Orotidine 5-phosphate => CO2 + UMP in the cytosol. Orotidine-5-Phosphate Decarboxylase (EC 4.1.1.23), encoded by 904744.3.2334_14.peg.
- (S)-dihydroorotate + Menaquinone 8 => Menaquinol 8 + Orotate in the cytosol. dihydroorotic acid (menaquinone-8) (EC 1.3.5.2), encoded by 904744.3.479_7.peg.
- ATP + Uridine => ADP + H+ + UMP in the cytosol. Uridine Kinase (ATP:Uridine) (EC 2.7.1.213, 2.7.1.48), encoded by SA21259_RS05585.
- Cytidine + dCTP => CMP + dCDP + H+ in the cytosol. cytidine kinase (dCTP:Cytidine) (EC 2.7.1.48), encoded by SA21259_RS05585.
- Cytidine + dUTP => CMP + dUDP + H+ in the cytosol. cytidine kinase (dUTP:Cytidine) (EC 2.7.1.48), encoded by SA21259_RS05585.
- Cytidine + dATP => CMP + dADP + H+ in the cytosol. cytidine kinase (dATP:Cytidine) (EC 2.7.1.48), encoded by SA21259_RS05585.
- Cytidine + dGTP => CMP + dGDP + H+ in the cytosol. cytidine kinase (dGTP:Cytidine) (EC 2.7.1.48), encoded by SA21259_RS05585.
- Cytidine + dTTP => CMP + dTDP + H+ in the cytosol. cytidine kinase (dTTP:Cytidine) (EC 2.7.1.48), encoded by SA21259_RS05585.
- GTP + Uridine => GDP + H+ + UMP in the cytosol. uridine kinase (GTP:Uridine) (EC 2.7.1.48), encoded by SA21259_RS05585.
- ITP(3-) + Uridine => H+ + IDP(3-) + UMP in the cytosol. uridine kinase (ITP:Uridine) (EC 2.7.1.48), encoded by SA21259_RS05585.
- Uridine + UTP => H+ + UDP + UMP in the cytosol. uridine kinase (UTP:Uridine) (EC 2.7.1.48), encoded by SA21259_RS05585.
- dCTP + Uridine => dCDP + H+ + UMP in the cytosol. uridine kinase (dCTP:Uridine) (EC 2.7.1.48), encoded by SA21259_RS05585.
- dUTP + Uridine => dUDP + H+ + UMP in the cytosol. uridine kinase (dUTP:Uridine) (EC 2.7.1.48), encoded by SA21259_RS05585.
- dATP + Uridine => dADP + H+ + UMP in the cytosol. uridine kinase (dATP:Uridine) (EC 2.7.1.48), encoded by SA21259_RS05585.
- dGTP + Uridine => dGDP + H+ + UMP in the cytosol. uridine kinase (dGTP:Uridine) (EC 2.7.1.48), encoded by SA21259_RS05585.
- dTTP + Uridine => dTDP + H+ + UMP in the cytosol. uridine kinase (dTTP:Uridine) (EC 2.7.1.48), encoded by SA21259_RS05585.
- alpha-D-Ribose 5-phosphate + uracil <=> H2O + Pseudouridine 5-phosphate in the cytosol. yUMP synthetase (EC 4.2.1.70), encoded by (SA21259_RS08040 and SA21259_RS10035) or unknown genes and SA21259_RS11770 and unknown gene and SA21259_RS15770 and unknown gene).